Pathway: Histidine metabolism - Achromobacter xylosoxidans NCTC10807
KEGG pathway axx00340
Organism: Achromobacter xylosoxidans NCTC10807 (Prokaryotes > Bacteria > Betaproteobacteria > Achromobacter)
Derived from the reference map by orthology, which does not show that the pathway is active here.
Class: Metabolism > Amino acid metabolism

Histidine biosynthesis, PRPP => histidine (module M00026, complete in this genome):
1. 5-Phospho-alpha-D-ribose 1-diphosphate <=> 1-(5-Phospho-D-ribosyl)-ATP. 1-(5-Phospho-D-ribosyl)-ATP + Diphosphate <=> ATP + 5-Phospho-alpha-D-ribose 1-diphosphate (R01071, EC 2.4.2.17). Catalysed by ATP phosphoribosyltransferase: hisG (ERS451415_00196); ATP phosphoribosyltransferase regulatory subunit: hisZ (ERS451415_01989).
2. 1-(5-Phospho-D-ribosyl)-ATP => Phosphoribosyl-AMP. 1-(5-Phospho-D-ribosyl)-ATP + H2O <=> Phosphoribosyl-AMP + Diphosphate (R04035, EC 3.6.1.31). Catalysed by phosphoribosyl-ATP pyrophosphohydrolase: hisE (ERS451415_00188).
3. Phosphoribosyl-AMP => 5-(5-Phospho-D-ribosylaminoformimino)-1-(5-phosphoribosyl)-imidazole-4-carboxamide. Phosphoribosyl-AMP + H2O <=> 5-(5-Phospho-D-ribosylaminoformimino)-1-(5-phosphoribosyl)-imidazole-4-carboxamide (R04037, EC 3.5.4.19). Catalysed by phosphoribosyl-AMP cyclohydrolase: ERS451415_00189.
4. 5-(5-Phospho-D-ribosylaminoformimino)-1-(5-phosphoribosyl)-imidazole-4-carboxamide <=> N-(5'-Phospho-D-1'-ribulosylformimino)-5-amino-1-(5''-phospho-D-ribosyl)-4-imidazolecarboxamide (R04640, EC 5.3.1.16). Catalysed by phosphoribosylformimino-5-aminoimidazole carboxamide ribotide isomerase: hisA (ERS451415_00191).
5. N-(5'-Phospho-D-1'-ribulosylformimino)-5-amino-1-(5''-phospho-D-ribosyl)-4-imidazolecarboxamide => D-erythro-1-(Imidazol-4-yl)glycerol 3-phosphate. N-(5'-Phospho-D-1'-ribulosylformimino)-5-amino-1-(5''-phospho-D-ribosyl)-4-imidazolecarboxamide + L-Glutamine <=> D-erythro-1-(Imidazol-4-yl)glycerol 3-phosphate + 1-(5'-Phosphoribosyl)-5-amino-4-imidazolecarboxamide + L-Glutamate (R04558, EC 4.3.2.10). Catalysed by imidazole glycerol-phosphate synthase subunit HisF: hisF (ERS451415_00190); imidazole glycerol-phosphate synthase subunit HisH: hisH1 (ERS451415_00192).
6. D-erythro-1-(Imidazol-4-yl)glycerol 3-phosphate => 3-(Imidazol-4-yl)-2-oxopropyl phosphate. D-erythro-1-(Imidazol-4-yl)glycerol 3-phosphate <=> 3-(Imidazol-4-yl)-2-oxopropyl phosphate + H2O (R03457, EC 4.2.1.19). Catalysed by imidazoleglycerol-phosphate dehydratase: hisB (ERS451415_00193).
7. 3-(Imidazol-4-yl)-2-oxopropyl phosphate <=> L-Histidinol phosphate. L-Histidinol phosphate + 2-Oxoglutarate <=> 3-(Imidazol-4-yl)-2-oxopropyl phosphate + L-Glutamate (R03243, EC 2.6.1.9). Catalysed by histidinol-phosphate aminotransferase: hisC2_2 (ERS451415_01160), hisC2_3 (ERS451415_01607), hisC (ERS451415_01984), hisC2_1 (ERS451415_00194).
8. L-Histidinol phosphate => L-Histidinol. L-Histidinol phosphate + H2O <=> L-Histidinol + Orthophosphate (R03013, EC 3.1.3.15). Catalysed by histidinol-phosphatase: hisN (ERS451415_06174).
9. L-Histidinol => L-Histidinal. L-Histidinol + NAD+ <=> L-Histidinal + NADH + H+ (R03012, EC 1.1.1.23). Catalysed by histidinol dehydrogenase: hisD (ERS451415_00195).
10. L-Histidinal => L-Histidine. L-Histidinal + H2O + NAD+ <=> L-Histidine + NADH + H+ (R01163, EC 1.1.1.23). Catalysed by histidinol dehydrogenase: hisD.

Histidine degradation, histidine => N-formiminoglutamate => glutamate (module M00045, complete in this genome):
1. L-Histidine => Urocanate. L-Histidine <=> Urocanate + Ammonia (R01168, EC 4.3.1.3). Catalysed by histidine ammonia-lyase: hutH_1 (ERS451415_00294), hutH_2 (ERS451415_05470).
2. Urocanate => 4-Imidazolone-5-propanoate. 4-Imidazolone-5-propanoate <=> Urocanate + H2O (R02914, EC 4.2.1.49). Catalysed by urocanate hydratase: hutU_1 (ERS451415_00292), hutU_2 (ERS451415_05473).
3. 4-Imidazolone-5-propanoate => N-Formimino-L-glutamate. 4-Imidazolone-5-propanoate + H2O <=> N-Formimino-L-glutamate (R02288, EC 3.5.2.7). Catalysed by imidazolonepropionase: hutI (ERS451415_00295).
4. N-Formimino-L-glutamate => N-Formyl-L-glutamate. Reaction R02286. No gene is listed for this step.
5. N-Formyl-L-glutamate => L-Glutamate. N-Formyl-L-glutamate + H2O <=> Formate + L-Glutamate (R00525, EC 3.5.1.68). Catalysed by N-formylglutamate deformylase: ERS451415_02316.
Alternative to steps 4-5: N-Formimino-L-glutamate => L-Glutamate. N-Formimino-L-glutamate + H2O <=> L-Glutamate + Formamide (R02285, EC 3.5.3.8). Catalysed by formiminoglutamase: hutG (ERS451415_02523).

Further reactions:
L-Histidine => Hercynine. L-Histidine + 3 S-Adenosyl-L-methionine + H+ <=> Hercynine + 3 S-Adenosyl-L-homocysteine (R01169, EC 2.1.1.44). Catalysed by L-histidine Nalpha-methyltransferase: egtD (ERS451415_01837).
Imidazole-4-acetaldehyde => Imidazole-4-acetate. Imidazole-4-acetaldehyde + NAD+ + H2O <=> Imidazole-4-acetate + NADH + H+ (R04065, EC 1.2.1.3). Catalysed by aldehyde dehydrogenase (NAD+): puuC_2 (ERS451415_02338).

Modules complete in this genome:
Histidine biosynthesis, PRPP => histidine (M00026)
Histidine degradation, histidine => N-formiminoglutamate => glutamate (M00045)
